Pyrimidine synthesis in Escherichia coli DEC7A
Subsystem of AGORA2 Escherichia coli DEC7A, a genome-scale metabolic model of Escherichia coli DEC7A, version 2.01. It holds 23 reactions and 22 genes.

1. Carbamoyl-Phosphate Synthase (Glutamine-Hydrolysing), EC 6.3.5.5
   2 ATP + L-glutamine + H2O + Bicarbonate -> 2 ADP + Carbamoyl phosphate + L-glutamate + 2 H+ + phosphate  (cytosol)
   Genes: 868165.3.404_4.peg or 868165.3.405_1.peg

2. aspartate carbamoyltransferase, EC 2.1.3.2
   L-aspartate + Carbamoyl phosphate -> N-Carbamoyl-L-aspartate + H+ + phosphate  (cytosol)
   Genes: 868165.3.5073_5.peg

3. Dihydroorotase, EC 3.5.2.3
   (S)-dihydroorotate + H2O <-> N-Carbamoyl-L-aspartate + H+  (cytosol)
   Genes: 868165.3.1450_6.peg

4. CTP Synthase (Glutamine), EC 6.3.4.2
   ATP + L-glutamine + H2O + UTP -> ADP + CTP + L-glutamate + 2 H+ + phosphate  (cytosol)
   Genes: 868165.3.3340_19.peg

5. dihydoorotic acid dehydrogenase (quinone8), EC 1.3.5.2
   (S)-dihydroorotate + Ubiquinone-8 -> Orotate + Ubiquinol-8  (cytosol)
   Genes: 868165.3.1328_12.peg

6. Orotidine-5-phosphate pyrophosphate phosphoribosyltransferase, EC 2.4.2.10
   Orotate + 5-Phospho-alpha-D-ribose 1-diphosphate -> Orotidine 5-phosphate + Diphosphate  (cytosol)
   Genes: 868165.3.4337_13.peg

7. Orotidine-5-Phosphate Decarboxylase, EC 4.1.1.23
   H+ + Orotidine 5-phosphate -> CO2 + UMP  (cytosol)
   Genes: 868165.3.1711_14.peg

8. dihydroorotic acid (menaquinone-8), EC 1.3.5.2
   (S)-dihydroorotate + Menaquinone 8 -> Menaquinol 8 + Orotate  (cytosol)
   Genes: 868165.3.1328_12.peg

9. Uridine Kinase (ATP:Uridine), EC 2.7.1.213, 2.7.1.48
   ATP + Uridine -> ADP + H+ + UMP  (cytosol)
   Genes: ECDEC7A_RS11880 or WP_001295424.1 or (WP_000808376.1 or ECDEC7A_RS08335)

10. cytidine kinase (dCTP:Cytidine), EC 2.7.1.48
   Cytidine + dCTP -> CMP + dCDP + H+  (cytosol)
   Genes: ECDEC7A_RS11880 or (ECDEC7A_RS08335 or WP_000808376.1)

11. cytidine kinase (dUTP:Cytidine), EC 2.7.1.48
   Cytidine + dUTP -> CMP + dUDP + H+  (cytosol)
   Genes: ECDEC7A_RS11880 or (WP_000808376.1 or ECDEC7A_RS08335)

12. cytidine kinase (dATP:Cytidine), EC 2.7.1.48
   Cytidine + dATP -> CMP + dADP + H+  (cytosol)
   Genes: ECDEC7A_RS11880 or (ECDEC7A_RS08335 or WP_000808376.1)

13. cytidine kinase (dGTP:Cytidine), EC 2.7.1.48
   Cytidine + dGTP -> CMP + dGDP + H+  (cytosol)
   Genes: ECDEC7A_RS11880 or (WP_000808376.1 or ECDEC7A_RS08335)

14. cytidine kinase (dTTP:Cytidine), EC 2.7.1.48
   Cytidine + dTTP -> CMP + dTDP + H+  (cytosol)
   Genes: ECDEC7A_RS11880 or (WP_000808376.1 or ECDEC7A_RS08335)

15. uridine kinase (GTP:Uridine), EC 2.7.1.48
   GTP + Uridine -> GDP + H+ + UMP  (cytosol)
   Genes: ECDEC7A_RS11880 or WP_001295424.1 or (WP_000808376.1 or ECDEC7A_RS08335)

16. uridine kinase (ITP:Uridine), EC 2.7.1.48
   ITP(3-) + Uridine -> H+ + IDP(3-) + UMP  (cytosol)
   Genes: ECDEC7A_RS11880 or WP_001295424.1 or (ECDEC7A_RS08335 or WP_000808376.1)

17. uridine kinase (UTP:Uridine), EC 2.7.1.48
   Uridine + UTP -> H+ + UDP + UMP  (cytosol)
   Genes: ECDEC7A_RS11880 or (WP_000808376.1 or ECDEC7A_RS08335)

18. uridine kinase (dCTP:Uridine), EC 2.7.1.48
   dCTP + Uridine -> dCDP + H+ + UMP  (cytosol)
   Genes: ECDEC7A_RS11880 or (WP_000808376.1 or ECDEC7A_RS08335)

19. uridine kinase (dUTP:Uridine), EC 2.7.1.48
   dUTP + Uridine -> dUDP + H+ + UMP  (cytosol)
   Genes: ECDEC7A_RS11880 or (WP_000808376.1 or ECDEC7A_RS08335)

20. uridine kinase (dATP:Uridine), EC 2.7.1.48
   dATP + Uridine -> dADP + H+ + UMP  (cytosol)
   Genes: ECDEC7A_RS11880 or (ECDEC7A_RS08335 or WP_000808376.1)

21. uridine kinase (dGTP:Uridine), EC 2.7.1.48
   dGTP + Uridine -> dGDP + H+ + UMP  (cytosol)
   Genes: ECDEC7A_RS11880 or (ECDEC7A_RS08335 or WP_000808376.1)

22. uridine kinase (dTTP:Uridine), EC 2.7.1.48
   dTTP + Uridine -> dTDP + H+ + UMP  (cytosol)
   Genes: ECDEC7A_RS11880 or (WP_000808376.1 or ECDEC7A_RS08335)

23. yUMP synthetase, EC 4.2.1.70
   alpha-D-Ribose 5-phosphate + uracil <-> H2O + Pseudouridine 5-phosphate  (cytosol)
   Genes: (ECDEC7A_RS10650 and ECDEC7A_RS06170) or ((WP_000079100.1 or ECDEC7A_RS09390) and (WP_000846343.1 or ECDEC7A_RS16955) and ECDEC7A_RS11330 and ECDEC7A_RS21810 and ECDEC7A_RS15945 and ECDEC7A_RS16705)

Genes: 868165.3.5073_5.peg, 868165.3.404_4.peg, 868165.3.405_1.peg, 868165.3.3340_19.peg, 868165.3.1328_12.peg, 868165.3.1450_6.peg, 868165.3.1711_14.peg, 868165.3.4337_13.peg, ECDEC7A_RS11880, WP_001295424.1, WP_000808376.1, ECDEC7A_RS08335, ECDEC7A_RS10650, ECDEC7A_RS06170, WP_000079100.1, ECDEC7A_RS09390, WP_000846343.1, ECDEC7A_RS16955, ECDEC7A_RS11330, ECDEC7A_RS21810, ECDEC7A_RS15945, ECDEC7A_RS16705